# Base excision repair - Variovorax sp. 38R
KEGG pathway vav03410
Organism: Variovorax sp. 38R (Prokaryotes > Bacteria > Betaproteobacteria > Variovorax)
The steps and any description are KEGG's general ones. This genome's genes are matched to them by orthology.
Only part of this genome's gene assignments is listed here.
Class: Genetic Information Processing > Replication and repair

Base excision repair (BER) is the predominant DNA damage repair pathway for the processing of small base lesions, derived from oxidation and alkylation damages. BER is normally defined as DNA repair initiated by lesion-specific DNA glycosylases and completed by either of the two sub-pathways: short-patch BER where only one nucleotide is replaced and long-patch BER where 2-13 nucleotides are replaced. Each sub-pathway of BER relies on the formation of protein complexes that assemble at the site of the DNA lesion and facilitate repair in a coordinated fashion. This process of complex formation appears to provide an increase in specificity and efficiency to the BER pathway, thereby facilitating the maintenance of genome integrity by preventing the accumulation of highly toxic repair intermediates.

Genes
* xth (IG196_00430): (GenBank) exodeoxyribonuclease III [K01142; EC 3.1.11.2]
* xth (IG196_08995): (GenBank) exodeoxyribonuclease III [K01142; EC 3.1.11.2]
* IG196_11810: DNA-3-methyladenine glycosylase I [K01246; EC 3.2.2.20]
* IG196_12870: DNA-3-methyladenine glycosylase 2 family protein [K01247; EC 3.2.2.21]
* ligA (IG196_14910): (GenBank) NAD-dependent DNA ligase LigA [K01972; EC 6.5.1.2]
* polA (IG196_07280): (GenBank) DNA polymerase I [K02335; EC 2.7.7.7]
* mutY (IG196_25400): (GenBank) A\/G-specific adenine glycosylase [K03575; EC 3.2.2.31]
* IG196_01805: uracil-DNA glycosylase [K03648; EC 3.2.2.27]
* recJ (IG196_04825): (GenBank) single-stranded-DNA-specific exonuclease RecJ [K07462; EC 3.1.-.-]
* mutM (IG196_25410): (GenBank) bifunctional DNA-formamidopyrimidine glycosylase\/DNA-(apurinic or apyrimidinic site) lyase [K10563; EC 3.2.2.23, 4.2.99.18]
* nth (IG196_13545): (GenBank) endonuclease III [K10773; EC 3.2.2.-, 4.2.99.18]
* IG196_21585: helix-turn-helix domain-containing protein [K13529; EC 3.2.2.21]
* IG196_29555: uracil-DNA glycosylase [K21929; EC 3.2.2.27]
